Cysteine and methionine metabolism - Dietzia sp. DQ12-45-1b
KEGG pathway did00270
Organism: Dietzia sp. DQ12-45-1b (Prokaryotes > Bacteria > Actinomycetota > Dietzia)
Projected from a reference pathway through KEGG orthologs, so not all of it need apply to this organism.
Only part of this genome's gene assignments is listed here.
Class: Metabolism > Amino acid metabolism

Cysteine and methionine are sulfur-containing amino acids. Cysteine is synthesized from serine through different pathways in different organism groups. In bacteria and plants, cysteine is converted from serine (via acetylserine) by transfer of hydrogen sulfide. In animals, methionine-derived homocysteine is used as sulfur source and its condensation product with serine (cystathionine) is converted to cysteine. Cysteine is metabolized to pyruvate in multiple routes. Methionine is an essential amino acid, which animals cannot synthesize. In bacteria and plants, methionine is synthesized from aspartate. S-Adenosylmethionine (SAM), synthesized from methionine and ATP, is a methyl group donor in many important transfer reactions including DNA methylation for regulation of gene expression. SAM may also be used to regenerate methionine in the methionine salvage pathway.

## Reactions
  L-Homoserine => O-Phospho-L-homoserine. ATP + L-Homoserine <=> ADP + O-Phospho-L-homoserine (R01771, EC 2.7.1.39). Catalysed by homoserine kinase: GJR88_03092.
  O-Phospho-L-serine <=> 3-Phosphonooxypyruvate. O-Phospho-L-serine + 2-Oxoglutarate <=> 3-Phosphonooxypyruvate + L-Glutamate (R04173, EC 2.6.1.52). Catalysed by phosphoserine aminotransferase: GJR88_01296.
